blankName (saracardoso/Metabolic_Models): Eicosanoid metabolism
Organism: Homo sapiens
30 reactions and 32 genes.

reaction | equation | compartment | EC | gene rule | PMID
MAR08545 | arachidonate + O2 => 12(R)-HPETE | cytosol | 1.13.11.- | ALOX12B | -
MAR08546 | (13E)-11alpha-hydroxy-9,15-dioxoprost-13-enoate + H+ + NADPH <=> NADP+ + prostaglandin E1 | cytosol | - | DHRS4 or CBR1 or CBR3 | -
MAR08547 | H2O + leukotriene C4 <=> glycine + leukotriene F4 | cytosol | - | - | -
MAR08552 | H2O + LTD4 <=> glycine + leukotriene E4 | cytosol | - | - | -
MAR08549 | H2O + leukotriene F4 => glutamate + leukotriene E4 | cytosol | - | - | - Closed in the default model.
MAR08550 | GSH + leukotriene A4 => leukotriene C4 | endoplasmic reticulum | 4.4.1.20 | LTC4S | - Closed in the default model.
MAR08548 | H2O + leukotriene C4 => glutamate + LTD4 | endoplasmic reticulum | 2.3.2.2 | GGT5 or GGT1 or GGTLC2 or GGT7 or GGT2P or GGTLC1 or GGT6 | - Closed in the default model.
MAR08554 | arachidonate + H+ + NADPH + O2 => 12-hydroxy-arachidonate + H2O + NADP+ | endoplasmic reticulum | 1.14.14.1 | CYP2F1 | -
MAR08555 | arachidonate + H+ + NADPH + O2 => 18-hydroxy-arachidonate + H2O + NADP+ | endoplasmic reticulum | 1.14.14.1 | CYP4F8 | -
MAR08556 | arachidonate + H+ + NADPH + O2 => 10-HETE + H2O + NADP+ | endoplasmic reticulum | 1.14.14.1 | CYP4F12 | -
MAR08557 | arachidonate + H+ + NADPH + 2 O2 => H2O + NADP+ + prostaglandin H2 | cytosol | 1.14.99.1 | PTGS2 or PTGS1 | - Closed in the default model.
MAR08558 | arachidonate + H+ + NADPH + 2 O2 => H2O + NADP+ + prostaglandin H2 | endoplasmic reticulum | 1.14.99.1 | PTGS2 or PTGS1 | - Closed in the default model.
MAR08559 | prostaglandin D2 => prostaglandin H2 | endoplasmic reticulum | 5.3.99.2 | PTGDS or HPGDS | - Closed in the default model.
MAR08560 | prostaglandin E2 => prostaglandin H2 | endoplasmic reticulum | 5.3.99.3 | PTGES3 or PTGES2 or PTGES | - Closed in the default model.
MAR08561 | 20-OH-LTB4 + O2 => 20-COOH-LTB4 + H+ + H2O | endoplasmic reticulum | - | - | - Closed in the default model.
MAR01575: Cytochrome P450 Leukotriene B4 | 20-OH-LTB4 + NADPH + 1.5 O2 => 20-COOH-LTB4 + 2 H2O + NADP+ | endoplasmic reticulum | - | - | 11160764, 2172735, 3001504 Closed in the default model.
MAR03016: RE2078M | prostaglandin E2 => H2O + prostaglandin A2 | mitochondria | - | - | 10200320, 234423 Closed in the default model.
MAR03801: Long-Chain-Fatty-Acid- Coenzyme A Ligase | 6,7-dihydro-5-oxo-12-epi-LTB4 + ATP + CoA <=> 5-oxo-12(R)-hydroxy-eicosa-(8E,10E,14Z)-trienoyl-CoA + AMP + PPi | mitochondria | 6.2.1.3 | ACSL4 or ACSL3 or ACSL1 or ACSL6 or ACSL5 | 9784915
MAR03803: Long-Chain-Fatty-Acid- Coenzyme A Ligase | 6,7-dihydro-5-oxo-12-epi-LTB4 + ATP + CoA => 5-oxo-12(R)-hydroxy-eicosa-(8E,10E,14Z)-trienoyl-CoA + AMP + PPi | endoplasmic reticulum | 6.2.1.3 | ACSL4 or ACSL3 or SLC27A2 or ACSL1 or ACSL6 or ACSL5 | 9784915 Closed in the default model.
MAR03805: Long-Chain-Fatty-Acid- Coenzyme A Ligase | 6,7-dihydro-5-oxo-12-epi-LTB4 + ATP + CoA <=> 5-oxo-12(R)-hydroxy-eicosa-(8E,10E,14Z)-trienoyl-CoA + AMP + PPi | peroxisome | 6.2.1.3 | ACSL4 or ACSL3 or SLC27A2 or ACSL1 or ACSL6 or ACSL5 | 9784915
MAR03836: RE3421R | prostaglandin J2 => delta-12-prostaglandin J2 | endoplasmic reticulum | - | - | 11786541, 8521498 Closed in the default model.
MAR03840: Leukotriene-B4 20-Monooxygenase | 10,11-dihydro-12-epi-LTB4 + H+ + NADPH + O2 => 20-OH-10,11-dihydro-LTB4 + H2O + NADP+ | cytosol | 1.14.13.30 | - | 8244977, 9862787
MAR03842: Leukotriene-B4 20-Monooxygenase | H+ + NADPH + O2 + 10,11-dihydro-12-epi-LTB4 => 20-OH-10,11-dihydro-LTB4 + H2O + NADP+ | endoplasmic reticulum | 1.14.13.30 | CYP4F22 or CYP4F2 or CYP4F3 | 8244977, 9862787 Closed in the default model.
MAR03846: Long-Chain-Fatty-Acid- Coenzyme A Ligase | 10,11-dihydro-12-epi-LTB4 + ATP + CoA => 10,11-dihydro-LTB4-CoA + AMP + PPi | mitochondria | 6.2.1.3 | ACSL4 or ACSL3 or ACSL1 or ACSL6 or ACSL5 | 9784915 Closed in the default model.
MAR03872: Long-Chain-Fatty-Acid- Coenzyme A Ligase | ATP + CoA + 10,11-dihydro-12-epi-LTB4 => 10,11-dihydro-LTB4-CoA + AMP + PPi | endoplasmic reticulum | 6.2.1.3 | ACSL4 or ACSL3 or SLC27A2 or ACSL1 or ACSL6 or ACSL5 | 9784915 Closed in the default model.
MAR03874: Long-Chain-Fatty-Acid- Coenzyme A Ligase | 10,11-dihydro-12-epi-LTB4 + ATP + CoA => 10,11-dihydro-LTB4-CoA + AMP + PPi | peroxisome | 6.2.1.3 | ACSL4 or ACSL3 or SLC27A2 or ACSL1 or ACSL6 or ACSL5 | 9784915 Closed in the default model.
MAR03880: RE3452C | 3 arachidonate + 5 H+ + 5 O2- => 3 12-peroxy-(5Z,8Z,10E,14Z)-eicosatetraenoate + 4 H2O | cytosol | - | - | 2123555
MAR03898: RE3490C | 15(S)-HPETE <=> 15(S)-HEPE + H2O | cytosol | 3.1.2.2 | - | 11034610
MAR09934: Formation of 15-Keto-Prostaglandin F2A | NAD+ + prostaglandin F2alpha <=> H+ + NADH + 15-Keto-Prostaglandin F2A | cytosol | 1.1.1.141, 1.1.1.196 | HPGD | 21962087
MAR10406: Formation of Thromboxane B2 | H2O + thromboxane A2 <=> thromboxane B2 | cytosol | - | - | 21962087

Genes: ALOX12B, DHRS4, CBR1, CBR3, GGT5, GGT1, GGTLC2, GGT7, GGT2P, GGTLC1, GGT6, LTC4S, CYP2F1, CYP4F8, CYP4F12, PTGS2, PTGS1, PTGDS, HPGDS, PTGES3, PTGES2, PTGES, ACSL4, ACSL3, ACSL1, ACSL6, ACSL5, SLC27A2, CYP4F22, CYP4F2, CYP4F3, HPGD